# Cardiolipin Biosynthesis CL(18:4(6Z,9Z,12Z,15Z)/18:2(9Z,12Z)/22:6(4Z,7Z,10Z,13Z,16Z,19Z)/16:1(9Z)) (SMP0298103, PW303746)

Organism: Mus musculus
Category: Metabolite Pathway / Metabolic
Propagated by homology from PW221703

## Summary
Cardiolipin (CL) is an important component of the inner mitochondrial membrane where it constitutes about 20% of the total lipid composition. It is essential for the optimal function of numerous enzymes that are involved in mitochondrial energy metabolism (Wikipedia). Cardiolipin biosynthesis occurs mainly in the mitochondria, but there also exists an alternative synthesis route for CDP-diacylglycerol that takes place in the endoplasmic reticulum. This second route may supplement this pathway. All membrane-localized enzymes are coloured dark green in the image. First, dihydroxyacetone phosphate (or glycerone phosphate) from glycolysis is used by the cytosolic enzyme glycerol-3-phosphate dehydrogenase [NAD(+)] to synthesize sn-glycerol 3-phosphate. Second, the mitochondrial outer membrane enzyme glycerol-3-phosphate acyltransferase esterifies an acyl-group to the sn-1 position of sn-glycerol 3-phosphate to form 1-acyl-sn-glycerol 3-phosphate (lysophosphatidic acid or LPA). Third, the enzyme 1-acyl-sn-glycerol-3-phosphate acyltransferase converts LPA into phosphatidic acid (PA or 1,2-diacyl-sn-glycerol 3-phosphate) by esterifying an acyl-group to the sn-2 position of the glycerol backbone. PA is then transferred to the inner mitochondrial membrane to continue cardiolipin synthesis. Fourth, magnesium-dependent phosphatidate cytidylyltransferase catalyzes the conversion of PA into CDP-diacylglycerol. Fifth, CDP-diacylglycerol--glycerol-3-phosphate 3-phosphatidyltransferase synthesizes phosphatidylglycerophosphate (PGP). Sixth, phosphatidylglycerophosphatase and protein-tyrosine phosphatase dephosphorylates PGP to form phosphatidylglycerol (PG). Last, cardiolipin synthase catalyzes the synthesis of cardiolipin by transferring a phosphatidyl group from a second CDP-diacylglycerol to PG. It requires a divalent metal cation cofactor.

## Reactions among these elements
1. Dihydroxyacetone phosphate + NADH => Glycerol 3-phosphate + NAD; enzyme: Glycerol-3-phosphate dehydrogenase [NAD(+)], cytoplasmic (Gpd1)
2. Stearidonoyl-CoA + Glycerol 3-phosphate => Coenzyme A + LysoPA(18:4(6Z,9Z,12Z,15Z)/0:0); enzyme: Glycerol-3-phosphate acyltransferase (Gpam)

## Proteins
Glycerol-3-phosphate dehydrogenase [NAD(+)], cytoplasmic (Gpd1, P13707); Glycerol-3-phosphate dehydrogenase [NAD(+)], cytoplasmic (Gpd1, Q5DTS5); 1-Acyl-sn-glycerol-3-phosphate acyltransferase epsilon (Agpat5, Q9D1E8); 1-acyl-sn-glycerol-3-phosphate acyltransferase epsilon (Agpat5, Q8CGN6); Phosphatidate cytidylyltransferase 2 (Cds2, Q99L43); Phosphatidate cytidylyltransferase 2 (Cds2, Q6NSU1); CDP-diacylglycerol--glycerol-3-phosphate 3-phosphatidyltransferase, mitochondrial (Pgs1, Q8BHF7); CDP-diacylglycerol--glycerol-3-phosphate 3-phosphatidyltransferase, mitochondrial (Pgs1, Q8R4R7); Phosphatidylglycerophosphatase and protein-tyrosine phosphatase 1 (Ptpmt1, Q66GT5); Phosphatidylglycerophosphatase and protein-tyrosine phosphatase 1 (Ptpmt1, Q9D622); Glycerol-3-phosphate acyltransferase; Cardiolipin synthase

## Genes in the diagram
Gpam, Crls1

## Metabolites
CDP-DG(22:6(4Z,7Z,10Z,13Z,16Z,19Z)/16:1(9Z)); Coenzyme A; Cytidine monophosphate; Cytidine triphosphate; Dihydroxyacetone phosphate; Glycerol 3-phosphate; Hydrogen Ion; Linoleoyl-CoA; LysoPA(18:4(6Z,9Z,12Z,15Z)/0:0); NAD; NADH; PA(18:4(6Z,9Z,12Z,15Z)/18:2(9Z,12Z)); PG(16:0/16:0); Phosphate; Pyrophosphate; Stearidonoyl-CoA; Water

## References
PMID 3027100, PMID 3755721, PMID 3015943, PMID 1721057, PMID 16682971, PMID 16141072